Phenylalanine, tyrosine and tryptophan biosynthesis in Prevotella sp. CAG:386
Subsystem of 1262925.0 (lanl/friendlyNets), a genome-scale metabolic model of Prevotella sp. CAG:386. It holds 18 reactions and 16 genes.
The model file names no subsystems; reactions are grouped by the subsystem or pathway that their identifiers have in BiGG, VMH, KEGG or MetaCyc, so a group may be only a fragment of its pathway.

reaction | equation | compartment | EC | gene rule | PMID
ATP:shikimate 3-phosphotransferase | Shikimate + ATP -> 3-phosphoshikimate + ADP + H+ | cytosol | 2.7.1.71 | CDC26944.1 | -
Phosphoenolpyruvate:3-phosphoshikimate 5-O-(1-carboxyvinyl)-transferase | Phosphoenolpyruvate + 3-phosphoshikimate <-> Phosphate + 5-O--1-Carboxyvinyl-3-phosphoshikimate | cytosol | 2.5.1.19 | CDC27212.1 | -
5-O-(1-Carboxyvinyl)-3-phosphoshikimate phosphate-lyase (chorismate-forming) | 5-O--1-Carboxyvinyl-3-phosphoshikimate -> Phosphate + Chorismate | cytosol | 4.2.3.5 | CDC27074.1 | -
Chorismate pyruvate-lyase (amino-accepting) | Chorismate + L-Glutamine -> Anthranilate + Pyruvate + L-Glutamate + H+ | cytosol | 4.1.3.27 | CDC27271.1 and CDC27269.1 | -
N-(5-Phospho-D-ribosyl)anthranilate:pyrophosphate phosphoribosyl-transferase | Anthranilate + PRPP -> PPi + H+ + N-5-phosphoribosyl-anthranilate | cytosol | 2.4.2.18 | CDC28577.1 | -
N-(5-Phospho-beta-D-ribosyl)anthranilate ketol-isomerase | N-5-phosphoribosyl-anthranilate <-> 1-(2-carboxyphenylamino)-1-deoxyribulose 5-phosphate | cytosol | 5.3.1.24 | CDC27275.1 | -
1-(2-Carboxyphenylamino)-1-deoxy-D-ribulose-5-phosphate carboxy-lyase(cyclizing) | H+ + 1-(2-carboxyphenylamino)-1-deoxyribulose 5-phosphate -> H2O + CO2 + Indoleglycerol phosphate | cytosol | 4.1.1.48 | CDC28575.1 | -
(1S,2R)-1-C-(indol-3-yl)glycerol 3-phosphate D-glyceraldehyde-3-phosphate-lyase | Indoleglycerol phosphate <-> Glyceraldehyde3-phosphate + indol | cytosol | 4.1.2.8, 4.2.1.20 | CDC27272.1 and CDC27273.1 | -
L-serine hydro-lyase (adding indole; L-tryptophan-forming) | L-Serine + indol -> L-Tryptophan + H2O | cytosol | 4.2.1.122, 4.2.1.20 | CDC27272.1 and CDC27273.1 | -
Chorismate pyruvatemutase | Chorismate -> Prephenate | cytosol | 5.4.99.5 | CDC28948.1 or CDC28955.1 | -
Prephenate:NAD+ oxidoreductase(decarboxylating) | Prephenate + NAD -> p-hydroxyphenylpyruvate + NADH + CO2 | cytosol | 1.3.1.12 | CDC28958.1 or CDC27212.1 | -
Prephenate:NADP+ oxidoreductase(decarboxylating) | NADP + Prephenate -> NADPH + CO2 + p-hydroxyphenylpyruvate | cytosol | 1.3.1.13 | CDC28958.1 | -
prephenate hydro-lyase (decarboxylating; phenylpyruvate-forming) | H+ + Prephenate -> Phenylpyruvate + H2O + CO2 | cytosol | 4.2.1.51, 4.2.1.91 | CDC28948.1 or CDC28955.1 | -
chorismate pyruvate-lyase (amino-accepting; anthranilate-forming) | NH3 + Chorismate -> H2O + Pyruvate + H+ + Anthranilate | cytosol | 4.1.3.27 | CDC27271.1 and CDC27269.1 | -
Shikimate:NADP+ 3-oxidoreductase | NADP + Shikimate <-> 3-Dehydroshikimate + NADPH + H+ | cytosol | 1.1.1.25, 1.1.1.282 | CDC27100.1 | -
Phosphoenolpyruvate:D-erythrose-4-phosphate C-(1-carboxyvinyl)transferase (phosphate hydrolysing, 2-carboxy-2-oxoethyl-forming) | H2O + Phosphoenolpyruvate + D-Erythrose4-phosphate -> Phosphate + DAHP | cytosol | 2.5.1.54, 4.1.2.15 | CDC28955.1 | -
2-Dehydro-3-deoxy-D-arabino-heptonate 7-phosphate phosphate-lyase (cyclyzing) | DAHP -> 5-Dehydroquinate + Phosphate | cytosol | 4.2.3.4 | CDC25174.1 | -
3-Dehydroquinate hydro-lyase | 5-Dehydroquinate -> H2O + 3-Dehydroshikimate | cytosol | 4.2.1.10 | CDC24562.1 | -

Genes: CDC27272.1, CDC27273.1, CDC26944.1, CDC28958.1, CDC27212.1, CDC25174.1, CDC27271.1, CDC27269.1, CDC28948.1, CDC28955.1, CDC27100.1, CDC27074.1, CDC27275.1, CDC28577.1, CDC24562.1, CDC28575.1